Membrane Lipid Metabolism in an organism or community that the file does not name
Subsystem of CL_bin_1_pep (JianfengLiu1/Biohydrogen_GEMs_iMeta), a genome-scale metabolic model of an organism or community that the file does not name. It holds 21 reactions and 6 genes.
The model file names no subsystems; reactions are grouped by the subsystem or pathway that their identifiers have in BiGG, VMH, KEGG or MetaCyc, so a group may be only a fragment of its pathway.

1. 3-ketoacyl-CoA thiolase (ACACT11)
   3-Oxohexanoyl-CoA + CoA => Acetyl-CoA + Butanoyl-CoA  (cytosol)

2. Acetyl-CoA C-acyltransferase (hexanoyl-CoA) (r) (ACACT3r), EC 2.3.1.9
   Acetyl-CoA + Hexanoyl-CoA (n-C6:0CoA) <=> 3-Oxooctanoyl-CoA + CoA  (cytosol)

3. Acetyl-CoA C-acyltransferase (decanoyl-CoA) (r) (ACACT5r), EC 2.3.1.9
   Acetyl-CoA + Decanoyl-CoA (n-C10:0CoA) <=> 3-Oxododecanoyl-CoA + CoA  (cytosol)

4. Acetyl-CoA carboxylase (ACCOAC), EC 6.4.1.2
   Acetyl-CoA + ATP + Bicarbonate => ADP + H+ + Malonyl CoA + Phosphate  (cytosol)
   Genes: CL_bin_1_GM000808 or CL_bin_1_GM000849

5. Acyl-CoA dehydrogenase (butanoyl-CoA) (ACOAD1f), EC 1.3.3.6, 1.3.8.1, 1.3.8.7, 1.3.99.-, 1.3.99.3
   Butanoyl-CoA + FAD => Crotonoyl-CoA + FADH2  (cytosol)
   Genes: CL_bin_1_GM001512

6. Acyl-CoA dehydrogenase (butanoyl-CoA) (ACOAD1fr)
   Crotonoyl-CoA + FADH2 => Butanoyl-CoA + FAD  (cytosol)
   Genes: CL_bin_1_GM001509 or CL_bin_1_GM001510 or CL_bin_1_GM001512

7. 3-ketoacyl-CoA thiolase (ACACT13)
   3-Oxodecanoyl-CoA + CoA => Acetyl-CoA + Octanoyl-CoA (n-C8:0CoA)  (cytosol)

8. Acyl-CoA dehydrogenase (octanoyl-CoA) (ACOAD3f), EC 1.3.3.6, 1.3.8.7, 1.3.8.8, 1.3.99.-, 1.3.99.3
   FAD + Octanoyl-CoA (n-C8:0CoA) <=> FADH2 + Trans-Oct-2-enoyl-CoA  (cytosol)
   Genes: CL_bin_1_GM001512

9. 3-ketoacyl-CoA thiolase (ACACT9)
   3-Oxotetradecanoyl-CoA + CoA => Acetyl-CoA + Dodecanoyl-CoA (n-C12:0CoA)  (cytosol)

10. Acyl-CoA dehydrogenase (dodecanoyl-CoA) (ACOAD5f), EC 1.3.3.6, 1.3.8.7, 1.3.8.8, 1.3.99.-, 1.3.99.3
   Dodecanoyl-CoA (n-C12:0CoA) + FAD <=> Trans-Dodec-2-enoyl-CoA + FADH2  (cytosol)
   Genes: CL_bin_1_GM001512

11. Acyl-CoA dehydrogenase (hexanoyl-CoA) (ACOAD2f), EC 1.3.99.3
   FAD + Hexanoyl-CoA (n-C6:0CoA) <=> FADH2 + Trans-Hex-2-enoyl-CoA  (cytosol)
   Genes: CL_bin_1_GM001512

12. Acyl-CoA dehydrogenase (decanoyl-CoA) (ACOAD4f), EC 1.3.99.3
   Decanoyl-CoA (n-C10:0CoA) + FAD <=> Trans-Dec-2-enoyl-CoA + FADH2  (cytosol)
   Genes: CL_bin_1_GM001512

13. Acyl-CoA dehydrogenase (tetradecanoyl-CoA) (ACOAD6f), EC 1.3.3.6, 1.3.8.7, 1.3.8.8, 1.3.8.9, 1.3.99.-, 1.3.99.3
   FAD + Tetradecanoyl-CoA (n-C14:0CoA) <=> FADH2 + Trans-Tetradec-2-enoyl-CoA  (cytosol)
   Genes: CL_bin_1_GM001512

14. 3-cis-2-trans-enoyl-CoA isomerase (CTECOAI6), EC 5.3.3.8
   Tetradecenoyl-CoA (n-C14:1CoA) <=> Trans-Tetradec-2-enoyl-CoA  (cytosol)

15. Acyl-CoA dehydrogenase (hexadecanoyl-CoA) (ACOAD7f), EC 1.3.3.6, 1.3.8.7, 1.3.8.8, 1.3.8.9, 1.3.99.-, 1.3.99.3
   FAD + Palmitoyl-CoA (n-C16:0CoA) <=> FADH2 + Trans-Hexadec-2-enoyl-CoA  (cytosol)
   Genes: CL_bin_1_GM001512

16. Acyl-CoA dehydrogenase (octadecanoyl-CoA) (ACOAD8f)
   FAD + Stearoyl-CoA (n-C18:0CoA) <=> FADH2 + Trans-Octadec-2-enoyl-CoA  (cytosol)
   Genes: CL_bin_1_GM001512

17. 3-hydroxyacyl-CoA dehydrogenase (3-oxohexanoyl-CoA) (HACD2), EC 1.1.1.211, 1.1.1.35
   3-Oxohexanoyl-CoA + H+ + NADH <=> (S)-3-Hydroxyhexanoyl-CoA + NAD+  (cytosol)
   Genes: CL_bin_1_GM000356

18. 3-hydroxyacyl-CoA dehydrogenase (acetoacetyl-CoA) (HACD1), EC 1.1.1.35
   Acetoacetyl-CoA + H+ + NADH <=> (S)-3-Hydroxybutanoyl-CoA + NAD+  (cytosol)
   Genes: CL_bin_1_GM000356

19. 3-hydroxyacyl-CoA dehydrogenase (acetoacetyl-CoA) (HACD1i), EC 1.1.1.35
   (S)-3-Hydroxybutanoyl-CoA + NAD+ => Acetoacetyl-CoA + H+ + NADH  (cytosol)
   Genes: CL_bin_1_GM000356

20. 3-hydroxyacyl-CoA dehydrogenase (3-oxooctadecanoyl-CoA), peroxisomal (HACD8), EC 1.1.1.35
   3-Oxooctadecanoyl-CoA + H+ + NADH <=> (S)-3-Hydroxyoctadecanoyl-CoA + NAD+  (cytosol)
   Genes: CL_bin_1_GM000356

21. 3-hydroxyacyl-CoA dehydrogenase (3-oxooctadecanoyl-CoA) (HACD8i), EC 1.1.1.35
   (S)-3-Hydroxyoctadecanoyl-CoA + NAD+ => 3-Oxooctadecanoyl-CoA + H+ + NADH  (cytosol)